Cardiolipin Biosynthesis CL(i-14:0/i-13:0/i-12:0/i-14:0) (SMP0062085, PW063037)

Organism: Homo sapiens
Category: Metabolite Pathway / Disease

Summary:
Cardiolipin (CL) is an important component of the inner mitochondrial membrane where it constitutes about 20% of the total lipid composition. It is essential for the optimal function of numerous enzymes that are involved in mitochondrial energy metabolism. (Wikipedia) Cardiolipin biosynthesis occurs mainly in the mitochondria, but there also exists an alternative synthesis route for CDP-diacylglycerol that takes place in the endoplasmic reticulum. This second route may supplement this pathway. All membrane-localized enzymes are coloured dark green in the image. First, dihydroxyacetone phosphate (or glycerone phosphate) from glycolysis is used by the cytosolic enzyme glycerol-3-phosphate dehydrogenase [NAD(+)] to synthesize sn-glycerol 3-phosphate. Second, the mitochondrial outer membrane enzyme glycerol-3-phosphate acyltransferase esterifies an acyl-group to the sn-1 position of sn-glycerol 3-phosphate to form 1-acyl-sn-glycerol 3-phosphate (lysophosphatidic acid or LPA). Third, the enzyme 1-acyl-sn-glycerol-3-phosphate acyltransferase converts LPA into phosphatidic acid (PA or 1,2-diacyl-sn-glycerol 3-phosphate) by esterifying an acyl-group to the sn-2 position of the glycerol backbone. PA is then transferred to the inner mitochondrial membrane to continue cardiolipin synthesis. Fourth, magnesium-dependent phosphatidate cytidylyltransferase catalyzes the conversion of PA into CDP-diacylglycerol. Fifth, CDP-diacylglycerol--glycerol-3-phosphate 3-phosphatidyltransferase synthesizes phosphatidylglycerophosphate (PGP). Sixth, phosphatidylglycerophosphatase and protein-tyrosine phosphatase dephosphorylates PGP to form phosphatidylglycerol (PG). Last, cardiolipin synthase catalyzes the synthesis of cardiolipin by transferring a phosphatidyl group from a second CDP-diacylglycerol to PG. It requires a divalent metal cation cofactor. Newly synthesized cardiolipins undergo remodeling, a process carried out by the enzyme tafazzin. A mutated tafazzin gene disrupts this post-synthetic remodeling and causes Barth syndrome (BTHS), an X-linked human disease (PMID: 16973164). BTHS patients seem to lack acyl specificity and consequently, many potential cardiolipin species can exist (PMID: 16226238).

Reactions:
1. NADH + Dihydroxyacetone phosphate + Hydrogen Ion => NAD + Glycerol 3-phosphate; enzyme: Glycerol-3-phosphate dehydrogenase [NAD(+)], cytoplasmic (GPD1)
2. Isotetradecanoyl-CoA + Glycerol 3-phosphate => Coenzyme A + LPA(i-14:0/0:0); enzyme: Glycerol-3-phosphate acyltransferase 1, mitochondrial (GPAM)
3. LPA(i-14:0/0:0) + Isotridecanoyl-CoA => PA(i-14:0/i-13:0) + Coenzyme A; enzyme: 1-acyl-sn-glycerol-3-phosphate acyltransferase epsilon (AGPAT5)
4. PA(i-14:0/i-13:0) + Cytidine triphosphate => CDP-DG(i-14:0/i-13:0) + Pyrophosphate; enzyme: Phosphatidate cytidylyltransferase 2 (CDS2); EC 2.7.7.41
5. CDP-DG(i-14:0/i-13:0) + Glycerol 3-phosphate => Cytidine monophosphate + PGP(i-14:0/i-13:0); enzyme: CDP-diacylglycerol--glycerol-3-phosphate 3-phosphatidyltransferase, mitochondrial (PGS1); EC 2.7.8.5
6. Water + PGP(i-14:0/i-13:0) => PG(i-14:0/i-13:0) + Phosphate; enzyme: Phosphatidylglycerophosphatase and protein-tyrosine phosphatase 1 (PTPMT1)
7. PG(i-14:0/i-13:0) + CDP-DG(i-12:0/i-14:0) => CL(i-14:0/i-13:0/i-12:0/i-14:0) + Cytidine monophosphate; enzyme: Cardiolipin synthase (CRLS1)

Linked pathways:
Glycolysis via Dihydroxyacetone phosphate

Proteins:
Phosphatidate cytidylyltransferase 2 (CDS2, O95674); Cardiolipin synthase (CRLS1, Q9UJA2); CDP-diacylglycerol--glycerol-3-phosphate 3-phosphatidyltransferase, mitochondrial (PGS1, Q32NB8); Glycerol-3-phosphate acyltransferase 1, mitochondrial (GPAM, Q9HCL2); Glycerol-3-phosphate dehydrogenase [NAD(+)], cytoplasmic (GPD1, P21695); Phosphatidylglycerophosphatase and protein-tyrosine phosphatase 1 (PTPMT1, Q8WUK0); 1-acyl-sn-glycerol-3-phosphate acyltransferase epsilon (AGPAT5, Q9NUQ2)

Metabolites:
CDP-DG(i-12:0/i-14:0); CDP-DG(i-14:0/i-13:0); CL(i-14:0/i-13:0/i-12:0/i-14:0); Coenzyme A; Cytidine monophosphate; Cytidine triphosphate; Dihydroxyacetone phosphate; Glycerol 3-phosphate; Hydrogen Ion; Isotetradecanoyl-CoA; Isotridecanoyl-CoA; LPA(i-14:0/0:0); NAD; NADH; PA(i-14:0/i-13:0); PG(i-14:0/i-13:0); PGP(i-14:0/i-13:0); Phosphate; Pyrophosphate; Water

References:
PMID 16678169, PMID 21173190, PMID 22409430, PMID 18238778, PMID 16460752, PMID 24549054, PMID 7772607, PMID 14702039, PMID 17974005